One subsystem of AGORA2 Staphylococcus aureus M0210, a genome-scale metabolic model of Staphylococcus aureus M0210, version 2.01: 5 reactions and 3 genes.

reaction | equation | compartment | EC | gene rule | PMID
beta-fructofuranosidase | H2O + Sucrose 6-phosphate => D-Fructose + D-Glucose 6-phosphate | cytosol | 3.2.1.26 | - | -
Alpha-Glucosidase | H2O + Maltose => 2 D-glucose | cytosol | 3.2.1.20 | B954_RS05990 | -
maltose-6-phosphate hydrolase | H2O + Maltose 6-phosphate => D-Glucose 6-phosphate + D-glucose | cytosol | 3.2.1.122 | - | -
maltose O-acetyltransferase | Acetyl-CoA + Maltose <=> Acetyl-maltose + CoA | cytosol | 2.3.1.79 | B954_RS11465 | -
trehalose-6-phosphate hydrolase | H2O + alpha,alpha-Trehalose 6-phosphate => D-Glucose 6-phosphate + D-glucose | cytosol | 3.2.1.93 | B954_RS14370 | -

Subsystem: Starch and sucrose metabolism